Carbon fixation in photosynthetic organisms in Gloeobacter kilaueensis JS1
Subsystem of KBase model GCF_000484535.1, a genome-scale metabolic model of Gloeobacter kilaueensis JS1. It holds 6 reactions and 11 genes.
The model file names no subsystems; reactions are grouped by the subsystem or pathway that their identifiers have in BiGG, VMH, KEGG or MetaCyc, so a group may be only a fragment of its pathway.

1. ATP:D-ribulose-5-phosphate 1-phosphotransferase, EC 2.7.1.19
   ATP + D-Ribulose5-phosphate <-> ADP + H+ + D-Ribulose 1,5-bisphosphate  (cytosol)
   Genes: GKIL_RS00075

2. 3-phospho-D-glycerate carboxy-lyase (dimerizing; D-ribulose-1,5-bisphosphate-forming), EC 4.1.1.39
   H2O + CO2 + D-Ribulose 1,5-bisphosphate <-> 2 H+ + 2 3-Phosphoglycerate  (cytosol)
   Genes: GKIL_RS03225 or GKIL_RS03215

3. Sedoheptulose 1,7-bisphosphate D-glyceraldehyde-3-phosphate-lyase, EC 4.1.2.-, 4.1.2.13
   Sedoheptulose 1,7-bisphosphate <-> Glycerone-phosphate + D-Erythrose4-phosphate  (cytosol)
   Genes: GKIL_RS10375 or (GKIL_RS05000 and GKIL_RS20710)

4. D-Fructose 6-phosphate:D-glyceraldehyde-3-phosphate glycolaldehyde transferase, EC 2.2.1.1
   D-fructose-6-phosphate + Glyceraldehyde3-phosphate <-> D-Xylulose5-phosphate + D-Erythrose4-phosphate  (cytosol)
   Genes: GKIL_RS18515 and GKIL_RS00080

5. Sedoheptulose 1,7-bisphosphate 1-phosphohydrolase, EC 3.1.3.11, 3.1.3.37
   H2O + Sedoheptulose 1,7-bisphosphate -> Phosphate + Sedoheptulose7-phosphate  (cytosol)
   Genes: GKIL_RS10560

6. D-fructose-6-phosphate D-erythrose-4-phosphate-lyase (adding phosphate; acetyl-phosphate-forming), EC 4.1.2.22
   Phosphate + D-fructose-6-phosphate -> H2O + Acetylphosphate + D-Erythrose4-phosphate  (cytosol)
   Genes: GKIL_RS00625 and GKIL_RS11560

Genes: GKIL_RS00075, GKIL_RS10375, GKIL_RS05000, GKIL_RS20710, GKIL_RS10560, GKIL_RS03225, GKIL_RS03215, GKIL_RS00625, GKIL_RS11560, GKIL_RS18515, GKIL_RS00080